Carbon fixation in photosynthetic organisms in Bifidobacterium crudilactis
Subsystem of 327277.0 (lanl/friendlyNets), a genome-scale metabolic model of Bifidobacterium crudilactis. It holds 3 reactions and 3 genes.
The model file names no subsystems; reactions are grouped by the subsystem or pathway that their identifiers have in BiGG, VMH, KEGG or MetaCyc, so a group may be only a fragment of its pathway.

1. Sedoheptulose 1,7-bisphosphate D-glyceraldehyde-3-phosphate-lyase (rxn01334_c0), EC 4.1.2.-, 4.1.2.13
   Sedoheptulose 1,7-bisphosphate <-> D-Erythrose4-phosphate + Glycerone-phosphate  (cytosol)
   Genes: NLT79976.1

2. D-Fructose 6-phosphate:D-glyceraldehyde-3-phosphate glycolaldehyde transferase (rxn00785_c0), EC 2.2.1.1
   D-fructose-6-phosphate + Glyceraldehyde3-phosphate <-> D-Xylulose5-phosphate + D-Erythrose4-phosphate  (cytosol)
   Genes: NLT78786.1

3. D-fructose-6-phosphate D-erythrose-4-phosphate-lyase (adding phosphate; acetyl-phosphate-forming) (rxn00548_c0), EC 4.1.2.22
   Phosphate + D-fructose-6-phosphate -> H2O + Acetylphosphate + D-Erythrose4-phosphate  (cytosol)
   Genes: NLT80255.1